Organism: Saccharomyces cerevisiae S288C
Source: YMDB

## Proteins
Probable 1-acyl-sn-glycerol-3-phosphate acyltransferase (SLC1, YDL052C, P33333); Glycerol-3-phosphate O-acyltransferase 1 (GPT1, YBL011W, P32784); Glycerol-3-phosphate O-acyltransferase 2 (GPT2, YKR067W, P36148); Lysophospholipid acyltransferase (ALE1, YOR175C, Q08548); CDP-diacylglycerol--glycerol-3-phosphate 3-phosphatidyltransferase (PGS1, YCL004W, P25578); Phosphatidate cytidylyltransferase (CDS1, YBR029C, P38221); Cardiolipin synthase (CRD1, YDL142C, Q07560); Lipase 5 (TGL5, YOR081C, Q12043); Lipase 4 (TGL4, YKR089C, P36165); Phosphatidylglycerophosphatase GEP4, mitochondrial (GEP4, YHR100C, P38812); Taz1p (N1NWI7); Cld1p (N1P9W4); Mitochondrial distribution and morphology protein 35 (MDM35, YKL053C-A, O60200); Mitochondrial distribution and morphology protein 10 (MDM10, YAL010C, P18409); Maintenance of mitochondrial morphology protein 1 (MMM1, YLL006W, P41800); Mitochondrial distribution and morphology protein 34 (MDM34, YGL219C, P53083); Phosphatidate cytidylyltransferase, mitochondrial (TAM41, YGR046W, P53230); Protein UPS1, mitochondrial (UPS1, YLR193C, Q05776); Lysophosphatidic acid:oleoyl-CoA acyltransferase 1 (LOA1, YPR139C, Q06508); Mitochondrial distribution and morphology protein 12 (MDM12, YOL009C, Q92328)

## Metabolites
Coenzyme A; Glycerol 3-phosphate; Pyrophosphate; LPA(16:0/0:0); Cytidine triphosphate; Palmityl-CoA; Dihydroxyacetone phosphate; Cytidine monophosphate; NADPH; NADP; hexadec-2-enoyl-CoA; palmitoyl-CoA; hydron; water; phosphate; PA(16:0/16:1(9Z)); CL(15:1(9Z)/15:1(11Z)/15:1(11Z)/27:1(9Z)); 1-MLCL(0:0/16:0/16:0/16:0); 2-MLCL(16:0/16:0/16:0/0:0); CDP-DG(15:1(11Z)/27:1(9Z)); CDP-DG(15:1(9Z)/15:1(11Z)); PA(15:1(9Z)/15:1(11Z)); PGP(15:1(9Z)/15:1(11Z)); PG(15:1(9Z)/15:1(11Z)); Glycerone phosphate

## Reactions of these enzymes among the pathway's metabolites
1. PA(15:1(9Z)/15:1(11Z)) + Hydrogen Ion + Cytidine triphosphate => Pyrophosphate + CDP-DG(15:1(9Z)/15:1(11Z)); enzyme: Phosphatidate cytidylyltransferase (CDS1), Phosphatidate cytidylyltransferase, mitochondrial (TAM41)
2. CDP-DG(15:1(9Z)/15:1(11Z)) + Glycerol 3-phosphate => PGP(15:1(9Z)/15:1(11Z)) + Hydrogen Ion + Cytidine monophosphate; enzyme: CDP-diacylglycerol--glycerol-3-phosphate 3-phosphatidyltransferase (PGS1)
3. PGP(15:1(9Z)/15:1(11Z)) + Water => Phosphate + PG(15:1(9Z)/15:1(11Z)); enzyme: Phosphatidylglycerophosphatase GEP4, mitochondrial (GEP4)
4. PG(15:1(9Z)/15:1(11Z)) + CDP-DG(15:1(11Z)/27:1(9Z)) => Cytidine monophosphate + Hydrogen Ion + CL(15:1(9Z)/15:1(11Z)/15:1(11Z)/27:1(9Z)); enzyme: Cardiolipin synthase (CRD1)
5. CL(15:1(9Z)/15:1(11Z)/15:1(11Z)/27:1(9Z)) => 1-MLCL(0:0/16:0/16:0/16:0); enzyme: Cld1p (N1P9W4)
6. 2-MLCL(16:0/16:0/16:0/0:0) => CL(15:1(9Z)/15:1(11Z)/15:1(11Z)/27:1(9Z)); enzyme: Taz1p (N1NWI7)

Pathway: Cardiolipin Biosynthesis CL(15:1(9Z)/15:1(11Z)/15:1(11Z)/27:1(9Z)) (PW012111)